One subsystem of CparvumIowaII (acalvarezy/Crypto_transcriptomics), a genome-scale metabolic model of an organism or community that the file does not name: 7 reactions.
The model file names no subsystems; reactions are grouped by the subsystem or pathway that their identifiers have in BiGG, VMH, KEGG or MetaCyc, so a group may be only a fragment of its pathway.

- 2 H2O + Lysyl-Valyl-Phenylalanine => L-Lysine + L-Phenylalanine + L-Valine in the cytoplasm. Metabolism (Formation/Degradation) of LysValPhe, no gene assigned.
- 2 H2O + Valyl-Tryptophanyl-Valine => L-Tryptophan + 2 L-Valine in the cytoplasm. Metabolism (Formation/Degradation) of ValTrpVal, no gene assigned.
- 2 H2O + Phenylalanyl-Threonyl-Lysine => L-Lysine + L-Phenylalanine + L-Threonine in the cytoplasm. Metabolism (Formation/Degradation) of PheThrLys, no gene assigned.
- Arginyl-Arginyl-Lysine + 2 H2O => 2 L-Arginine + L-Lysine in the cytoplasm. Metabolism (Formation/Degradation) of ArgArgLys, no gene assigned.
- 2 H2O + Lysyl-Lysyl-Lysine => 3 L-Lysine in the cytoplasm. Metabolism (Formation/Degradation) of LysLysLys, no gene assigned.
- 2 H2O + Histidyl-Lysyl-Threonine => L-Histidine + L-Lysine + L-Threonine in the cytoplasm. Metabolism (Formation/Degradation) of HisLysThr, no gene assigned.
- 2 H2O + Threonyl-Threonyl-Arginine => L-Arginine + 2 L-Threonine in the cytoplasm. Metabolism (Formation/Degradation) of ThrThrArg, no gene assigned.

Subsystem: Peptide metabolism